One subsystem of Path2Models BMID000000141848, a genome-scale metabolic model of Jannaschia sp. (strain CCS1): 8 reactions and 10 genes.
The model assigns no subsystems; reactions are grouped by the KEGG pathway of their KEGG reaction, so a group may be only a fragment of its pathway. Arrows are two-way because the pipeline did not curate directions.

1. ATP:thiamine-diphosphate phosphotransferase, EC 2.7.4.15, 2.7.6.2
   Thiamin triphosphate + ADP ⇌ ATP + Thiamine diphosphate  (intracellular)
   Genes: Jann_3176

2. ATP:thiamine diphosphotransferase, EC 2.7.6.2
   H(+) + AMP + Thiamine diphosphate ⇌ ATP + Thiamine  (intracellular)
   Genes: Jann_3176

3. Thiamin-triphosphate phosphohydrolase, EC 3.6.1.28
   Thiamin triphosphate + H2O ⇌ H(+) + Thiamine diphosphate + phosphate  (intracellular)
   Genes: Jann_3176

4. ATP:thiamin-phosphate phosphotransferase, EC 2.7.4.16
   ATP + thiamine(1+) monophosphate(2-) ⇌ ADP + Thiamine diphosphate  (intracellular)
   Genes: MetaCyc_GI1R_3499_MONOMER

5. L-cysteine:[ThiI] sulfurtransferase, EC 2.8.1.7
   L-cysteine zwitterion + [Enzyme]-cysteine ⇌ L-alanine zwitterion + [Enzyme]-S-sulfanylcysteine  (intracellular)
   Genes: Jann_2355 or Jann_2365

6. 2-methyl-4-amino-5-hydroxymethylpyrimidine-diphosphate:4-methyl-5-(2-phosphoethyl)-thiazole 2-methyl-4-aminopyridine-5-methenyltransferase, EC 2.5.1.3
   H(+) + 2-Methyl-4-amino-5-hydroxymethylpyrimidine diphosphate + 4-methyl-5-(2-phosphonatooxyethyl)thiazole(2-) ⇌ diphosphate(3-) + thiamine(1+) monophosphate(2-)  (intracellular)
   Genes: Jann_2434 or MetaCyc_GI1R_2455_MONOMER

7. 1-Deoxy-D-xylulose-5-phosphate pyruvate-lyase (carboxylating), EC 2.2.1.7
   H(+) + pyruvate + D-glyceraldehyde 3-phosphate ⇌ CO(2) + 1-deoxy-D-xylulose 5-phosphate(2-)  (intracellular)
   Genes: Jann_0088 or Jann_0170 or MetaCyc_GI1R_88_MONOMER or MetaCyc_GI1R_171_MONOMER

8. ATP:4-methyl-5-(2-hydroxyethyl)-thiazole 2-phosphotransferase, EC 2.7.1.50
   H(+) + ADP + 4-methyl-5-(2-phosphonatooxyethyl)thiazole(2-) ⇌ ATP + 5-(2-hydroxyethyl)-4-methylthiazole  (intracellular)

Subsystem: Thiamine metabolism